Pathway: Lipoic acid metabolism - Streptococcus pneumoniae OXC141 (serotype 3)
KEGG pathway snx00785
Organism: Streptococcus pneumoniae OXC141 (serotype 3) (Prokaryotes > Bacteria > Bacilli > Streptococcus)
The steps and any description are KEGG's general ones. This genome's genes are matched to them by orthology.
Class: Metabolism > Metabolism of cofactors and vitamins

Pyruvate oxidation, pyruvate => acetyl-CoA (module M00307, complete in this genome)
(1) Pyruvate + Thiamin diphosphate => 2-(alpha-Hydroxyethyl)thiamine diphosphate. Pyruvate + Thiamin diphosphate <=> 2-(alpha-Hydroxyethyl)thiamine diphosphate + CO2 (R00014, EC 1.2.4.1). Catalysed by pyruvate dehydrogenase E1 component subunit alpha: pdhA (SPNOXC10480); pyruvate dehydrogenase E1 component subunit beta: pdhB (SPNOXC10470).
(2) 2-(alpha-Hydroxyethyl)thiamine diphosphate + Enzyme N6-(lipoyl)lysine <=> [Dihydrolipoyllysine-residue acetyltransferase] S-acetyldihydrolipoyllysine + Thiamin diphosphate (R03270, EC 1.2.4.1). Catalysed by pyruvate dehydrogenase E1 component subunit alpha: pdhA; pyruvate dehydrogenase E1 component subunit beta: pdhB.
(3) [Dihydrolipoyllysine-residue acetyltransferase] S-acetyldihydrolipoyllysine => Acetyl-CoA + Enzyme N6-(dihydrolipoyl)lysine. Acetyl-CoA + Enzyme N6-(dihydrolipoyl)lysine <=> CoA + [Dihydrolipoyllysine-residue acetyltransferase] S-acetyldihydrolipoyllysine (R02569, EC 2.3.1.12). Catalysed by pyruvate dehydrogenase E2 component (dihydrolipoyllysine-residue acetyltransferase): acoC (SPNOXC10460).
  Alternative to steps 1-3: Pyruvate => Acetyl-CoA. Pyruvate + CoA + NAD+ <=> Acetyl-CoA + CO2 + NADH + H+ (R00209, EC 1.2.1.104). Catalysed by pyruvate dehydrogenase E1 component subunit alpha: pdhA; pyruvate dehydrogenase E1 component subunit beta: pdhB; dihydrolipoyl dehydrogenase: acoL (SPNOXC10450); pyruvate dehydrogenase E2 component (dihydrolipoyllysine-residue acetyltransferase): acoC.
(4) Enzyme N6-(dihydrolipoyl)lysine <=> Enzyme N6-(lipoyl)lysine. Enzyme N6-(dihydrolipoyl)lysine + NAD+ <=> Enzyme N6-(lipoyl)lysine + NADH + H+ (R07618, EC 1.8.1.4). Catalysed by dihydrolipoyl dehydrogenase: acoL.

Further reactions
  Dihydrolipoylprotein <=> Lipoylprotein. Dihydrolipoylprotein + NAD+ <=> Lipoylprotein + NADH + H+ (R03815, EC 1.8.1.4). Catalysed by dihydrolipoyl dehydrogenase: acoL.
  (R)-Lipoate => Lipoyl-AMP. ATP + (R)-Lipoate <=> Diphosphate + Lipoyl-AMP (R07770, EC 6.3.1.20). Catalysed by lipoate---protein ligase: SPNOXC10440.
  Octanoic acid => [Lipoyl-carrier protein E2]-N6-octanoyl-L-lysine. ATP + Octanoic acid + Lipoyl-carrier protein E2 <=> [Lipoyl-carrier protein E2]-N6-octanoyl-L-lysine + AMP + Diphosphate (R12429, EC 6.3.1.20). Catalysed by lipoate---protein ligase: SPNOXC10440.
  (R)-Lipoate => Lipoylprotein. ATP + (R)-Lipoate + Glycine cleavage system H <=> Lipoylprotein + AMP + Diphosphate (R12433, EC 6.3.1.20). Catalysed by lipoate---protein ligase: SPNOXC10440.
  Dihydrolipoate => Dihydrolipoyl-AMP. ATP + Dihydrolipoate <=> Dihydrolipoyl-AMP + Diphosphate (R12434). Catalysed by lipoate---protein ligase: SPNOXC10440.
  (R)-Lipoate => Enzyme N6-(lipoyl)lysine. ATP + (R)-Lipoate + Lipoyl-carrier protein E2 <=> Enzyme N6-(lipoyl)lysine + AMP + Diphosphate (R12449, EC 6.3.1.20). Catalysed by lipoate---protein ligase: SPNOXC10440.

Modules complete in this genome
  Pyruvate oxidation, pyruvate => acetyl-CoA (M00307)
